Cardiolipin Biosynthesis CL(15:1(9Z)/15:1(9Z)/16:1(11Z)/22:1(9Z)) (PW012254)

Organism: Saccharomyces cerevisiae S288C
Source: YMDB

Proteins
Probable 1-acyl-sn-glycerol-3-phosphate acyltransferase (SLC1, YDL052C, P33333); Glycerol-3-phosphate O-acyltransferase 1 (GPT1, YBL011W, P32784); Glycerol-3-phosphate O-acyltransferase 2 (GPT2, YKR067W, P36148); Lysophospholipid acyltransferase (ALE1, YOR175C, Q08548); CDP-diacylglycerol--glycerol-3-phosphate 3-phosphatidyltransferase (PGS1, YCL004W, P25578); Phosphatidate cytidylyltransferase (CDS1, YBR029C, P38221); Cardiolipin synthase (CRD1, YDL142C, Q07560); Lipase 5 (TGL5, YOR081C, Q12043); Lipase 4 (TGL4, YKR089C, P36165); Phosphatidylglycerophosphatase GEP4, mitochondrial (GEP4, YHR100C, P38812); Taz1p (N1NWI7); Cld1p (N1P9W4); Mitochondrial distribution and morphology protein 35 (MDM35, YKL053C-A, O60200); Mitochondrial distribution and morphology protein 10 (MDM10, YAL010C, P18409); Maintenance of mitochondrial morphology protein 1 (MMM1, YLL006W, P41800); Mitochondrial distribution and morphology protein 34 (MDM34, YGL219C, P53083); Phosphatidate cytidylyltransferase, mitochondrial (TAM41, YGR046W, P53230); Protein UPS1, mitochondrial (UPS1, YLR193C, Q05776); Lysophosphatidic acid:oleoyl-CoA acyltransferase 1 (LOA1, YPR139C, Q06508); Mitochondrial distribution and morphology protein 12 (MDM12, YOL009C, Q92328)

Metabolites
Coenzyme A; Glycerol 3-phosphate; Pyrophosphate; LPA(16:0/0:0); Cytidine triphosphate; Palmityl-CoA; Dihydroxyacetone phosphate; Cytidine monophosphate; NADPH; NADP; hexadec-2-enoyl-CoA; palmitoyl-CoA; hydron; water; phosphate; PA(16:0/16:1(9Z)); CL(15:1(9Z)/15:1(9Z)/16:1(11Z)/22:1(9Z)); 1-MLCL(0:0/16:0/16:0/16:0); 2-MLCL(16:0/16:0/16:0/0:0); CDP-DG(15:1(9Z)/15:1(9Z)); CDP-DG(16:1(11Z)/22:1(9Z)); PA(15:1(9Z)/15:1(9Z)); PGP(15:1(9Z)/15:1(9Z)); PG(15:1(9Z)/15:1(9Z)); Glycerone phosphate

Reactions of these enzymes among the pathway's metabolites
1. PA(15:1(9Z)/15:1(9Z)) + Hydrogen Ion + Cytidine triphosphate => Pyrophosphate + CDP-DG(15:1(9Z)/15:1(9Z)); enzyme: Phosphatidate cytidylyltransferase (CDS1), Phosphatidate cytidylyltransferase, mitochondrial (TAM41)
2. CDP-DG(15:1(9Z)/15:1(9Z)) + Glycerol 3-phosphate => PGP(15:1(9Z)/15:1(9Z)) + Hydrogen Ion + Cytidine monophosphate; enzyme: CDP-diacylglycerol--glycerol-3-phosphate 3-phosphatidyltransferase (PGS1)
3. PGP(15:1(9Z)/15:1(9Z)) + Water => Phosphate + PG(15:1(9Z)/15:1(9Z)); enzyme: Phosphatidylglycerophosphatase GEP4, mitochondrial (GEP4)
4. PG(15:1(9Z)/15:1(9Z)) + CDP-DG(16:1(11Z)/22:1(9Z)) => Cytidine monophosphate + Hydrogen Ion + CL(15:1(9Z)/15:1(9Z)/16:1(11Z)/22:1(9Z)); enzyme: Cardiolipin synthase (CRD1)
5. CL(15:1(9Z)/15:1(9Z)/16:1(11Z)/22:1(9Z)) => 1-MLCL(0:0/16:0/16:0/16:0); enzyme: Cld1p (N1P9W4)
6. 2-MLCL(16:0/16:0/16:0/0:0) => CL(15:1(9Z)/15:1(9Z)/16:1(11Z)/22:1(9Z)); enzyme: Taz1p (N1NWI7)